Arnold2014_fum2_Cntl_Loopless_100220 (HAHerrmann/FluxSamplingCol0Fum2): leucine synthesis
Organism: Arabidopsis thaliana
6 reactions and 14 genes.

reaction | equation | compartment | EC | gene rule | PMID
2-IPM synthase | Acetyl-Coenzyme A + 3-Methyl-2-oxobutanoate + H2O, water => H+, proton + CoA + 2-Isopropylmalate | chloroplast | 2.3.3.13 | 2*(MAML-4 [AT1G18500]) or 4*(IMS1 [AT1G74040]) | -
3-IPM dehydratase | 2-Isopropylmalate => H2O, water + 2-Isopropylmaleate | chloroplast | 4.2.1.33 | (AT2G43090 or IPMI2 [AT2G43100] or IPMI1 [AT3G58990]) and IIL1 [AT4G13430] | -
3-IPM dehydratase | H2O, water + 2-Isopropylmaleate => 3-Isopropylmalate | chloroplast | 4.2.1.33 | (AT2G43090 or IPMI2 [AT2G43100] or IPMI1 [AT3G58990]) and IIL1 [AT4G13430] | -
3-IPM dehydrogenase | NAD+ + 3-Isopropylmalate => 2-Isopropyl-3-oxosuccinate + NADH + H+, proton | chloroplast | 1.1.1.85 | IMD2 [AT1G80560] or IMD1 [AT5G14200] or IMD3 [AT1G31180] | -
spontaneous | 2-Isopropyl-3-oxosuccinate + H+, proton => CO2, carbon dioxide + 4-Methyl-2-oxopentanoate | chloroplast | - | - | -
B.-chain-aa transaminase | Glutamate + 4-Methyl-2-oxopentanoate <=> Leucine + alpha-Ketoglutarate, 2-Oxoglutarate | chloroplast | 2.6.1.42 | BCAT3 [AT3G49680] or BCAT-2 [AT1G10070] or ATBCAT-5 [AT5G65780] | -

Genes: 2*, MAML-4, 4*, IMS1, AT2G43090, IPMI2, IPMI1, IIL1, IMD2, IMD1, IMD3, BCAT3, BCAT-2, ATBCAT-5